allOutput (diCenzo-GC/S_meliloti_pSymA_swapping): Tyrosine metabolism
Organism: an organism or community that the file does not name
5 reactions and 4 genes.
The model file names no subsystems; reactions are grouped by the subsystem or pathway that their identifiers have in BiGG, VMH, KEGG or MetaCyc, so a group may be only a fragment of its pathway.

reaction | equation | compartment | EC | gene rule | PMID
rxn00529_c0: L-Tyrosine carboxy-lyase | H+ + L-Tyrosine → CO2 + Tyramine | cytosol | 4.1.1.25, 4.1.1.28 | Annotation_Ak83.CDS.9964 | -
rxn01203_c0: rxn01203 | 2,4-Dihydroxyhept-2-enedioate → Pyruvate + 4-Oxobutanoate | cytosol | 4.1.2.- | smc02778 or (smc02778) | -
rxn01825_c0: Homogentisate:oxygen 1,2-oxidoreductase (decyclizing) | O2 + Homogentisate → H+ + 4-Maleylacetoacetate | cytosol | 1.13.11.5 | smc03208 or smc03208 | -
rxn02276_c0: 4-Maleylacetoacetate cis-trans-isomerase | 4-Maleylacetoacetate ⇌ Fumarylacetoacetate | cytosol | 5.2.1.2 | smc03206 or smc03206 | -
rxn00993_c0: 4-Fumarylacetoacetate fumarylhydrolase | H2O + Fumarylacetoacetate ⇌ H+ + Fumarate + Acetoacetate | cytosol | 3.7.1.2 | smc03206 or smc03206 | -